One carbon pool by folate in Helicobacter pylori UM037
Subsystem of 1321939.6 (emmamglass/Bacterial_Pathogens_GENRE_Database), a genome-scale metabolic model of Helicobacter pylori UM037. It holds 4 reactions and 4 genes.
The model file names no subsystems; reactions are grouped by the subsystem or pathway that their identifiers have in BiGG, VMH, KEGG or MetaCyc, so a group may be only a fragment of its pathway.
Identifiers like hpyi:K750_02740 are KEGG genes, often of other species, which seem to stand in for this genome's matching genes.

1. 10-Formyltetrahydrofolate:L-methionyl-tRNA N-formyltransferase, EC 2.1.2.9
   10-Formyltetrahydrofolate + L-Methionyl-tRNA ⇌ N-Formylmethionyl-tRNA + H+ + Tetrahydrofolate  (cytosol)
   Genes: hpyi:K750_02740 or exm:U719_10860

2. Methenyltetrahydrofolate Cyclohydrolase, EC 3.5.4.9
   H+ + 10-Formyltetrahydrofolate ⇌ 5-10-Methenyltetrahydrofolate + H2O  (cytosol)
   Genes: hpyi:K750_05165

3. Methylenetetrahydrofolate Dehydrogenase (Nadp+), EC 1.5.1.5
   NADPH + 5-10-Methenyltetrahydrofolate ⇌ NADP + 5-10-Methylenetetrahydrofolate  (cytosol)
   Genes: hpyi:K750_05165

4. 5-Formyltetrahydrofolate Cyclo-Ligase, EC 6.3.3.2
   ATP + 5-Formyltetrahydrofolate → ADP + Phosphate + 5-10-Methenyltetrahydrofolate  (cytosol)
   Genes: hpyi:K750_06270

Genes: hpyi:K750_02740, exm:U719_10860, hpyi:K750_05165, hpyi:K750_06270